A KEGG organism pathway
Organism: Escherichia coli O7:K1 CE10 (Prokaryotes > Bacteria > Enterobacteria > Escherichia)
Projected from a reference pathway through KEGG orthologs, so not all of it need apply to this organism.

Reactions
* L-Selenocysteine => L-Alanine + Hydrogen selenide. L-Selenocysteine + Reduced acceptor <=> Hydrogen selenide + L-Alanine + Acceptor (R03599, EC 4.4.1.16). Catalysed by cysteine desulfurase / selenocysteine lyase: sufS (CE10_1954).
* Hydrogen selenide => Selenophosphoric acid. ATP + Hydrogen selenide + H2O <=> AMP + Selenophosphoric acid + Orthophosphate (R03595, EC 2.7.9.3). Catalysed by selenide, water dikinase: selD (CE10_2044).
* L-Seryl-tRNA(Sec) + Selenophosphoric acid => L-Selenocysteinyl-tRNA(Sec). L-Seryl-tRNA(Sec) + Selenophosphoric acid <=> L-Selenocysteinyl-tRNA(Sec) + Orthophosphate (R08219, EC 2.9.1.1). Catalysed by L-seryl-tRNA(Ser) seleniumtransferase: selA (CE10_4151).
* Selenate => Adenylyl selenate. ATP + Selenate <=> Diphosphate + Adenylyl selenate (R04929, EC 2.7.7.4). Catalysed by sulfate adenylyltransferase subunit 1: cysN (CE10_3176); sulfate adenylyltransferase subunit 2: cysD (CE10_3177).
* L-Selenocysteine => L-Selenocystathionine. O-Phosphorylhomoserine + L-Selenocysteine <=> L-Selenocystathionine + Orthophosphate (R04944, EC 2.5.1.48). Catalysed by cystathionine gamma-synthase: metB (CE10_4609).
* L-Selenocystathionine => Selenohomocysteine. L-Selenocystathionine + H2O <=> Selenohomocysteine + Ammonia + Pyruvate (R04941, EC 4.4.1.13). Catalysed by cysteine-S-conjugate beta-lyase: metC (CE10_3538); cysteine-S-conjugate beta-lyase: malY (CE10_1895), CE10_4234.
* Selenohomocysteine => L-Selenomethionine. Selenohomocysteine + 5-Methyltetrahydropteroyltri-L-glutamate <=> L-Selenomethionine + Tetrahydropteroyltri-L-glutamate (R09365, EC 2.1.1.13, 2.1.1.14). Catalysed by 5-methyltetrahydrofolate--homocysteine methyltransferase: metH (CE10_4698); 5-methyltetrahydropteroyltriglutamate--homocysteine methyltransferase: metE (CE10_4478).
* L-Selenomethionine => Selenomethionyl-tRNA(Met). ATP + L-Selenomethionine + tRNA(Met) <=> AMP + Diphosphate + Selenomethionyl-tRNA(Met) (R04773, EC 6.1.1.10). Catalysed by methionyl-tRNA synthetase: metG (CE10_2428).
* L-Selenocysteine => L-Selenocystathionine. O-Succinyl-L-homoserine + L-Selenocysteine <=> L-Selenocystathionine + Succinate (R04946, EC 2.5.1.48). Catalysed by cystathionine gamma-synthase: metB.
* Selenate => Selenite. Selenite + H2O + Ferricytochrome c <=> Selenate + Ferrocytochrome c (R07229, EC 1.97.1.9). Catalysed by Tat-targeted selenate reductase subunit YnfE: ynfE (CE10_1857); Tat-targeted selenate reductase subunit YnfF: ynfF (CE10_1858); putative selenate reductase: ygfK (CE10_3317); putative selenate reductase molybdopterin-binding subunit: xdhD (CE10_3320); putative selenate reductase FAD-binding subunit: ygfM (CE10_3319).
* Selenite => Hydrogen selenide. Hydrogen selenide + 3 NADP+ + 3 H2O <=> Selenite + 3 NADPH + 5 H+ (R03596, EC 1.8.1.9). Catalysed by thioredoxin reductase (NADPH): trxB (CE10_0913).
* Methylselenic acid => Methaneselenol. 2 NADPH + 2 H+ + Methylselenic acid <=> 2 NADP+ + 2 H2O + Methaneselenol (R09372, EC 1.8.1.9). Catalysed by thioredoxin reductase (NADPH): trxB.

The pathway described above: Selenocompound metabolism - Escherichia coli O7:K1 CE10
KEGG pathway eoc00450
Class: Metabolism > Metabolism of other amino acids
